Metabolic pathways - Serratia plymuthica 4Rx13 (part 4 of 10)
KEGG pathway srl01100
Organism: Serratia plymuthica 4Rx13 (Prokaryotes > Bacteria > Enterobacteria > Serratia)
Genes are placed on KEGG's reference pathway by orthology. The organism may not use every step.

[Und-P-alpha-L-Ara4N biosynthesis, UDP-Glc => UDP-L-Ara4FN => Und-P-alpha-L-Ara4N (module M00761, complete in this genome)]
(6) Undecaprenyl phosphate alpha-L-Ara4FN <=> Undecaprenyl phosphate alpha-L-Ara4N. Undecaprenyl phosphate alpha-L-Ara4FN + H2O <=> Undecaprenyl phosphate alpha-L-Ara4N + Formate (R07662, EC 3.5.1.-). Catalysed by undecaprenyl phosphate-alpha-L-ara4FN deformylase: arnD (SOD_c19710).

[Nicotinate degradation, nicotinate => fumarate (module M00622, complete in this genome)]
(1) Nicotinate <=> 6-Hydroxynicotinate. Nicotinate + H2O + 2 Ferricytochrome <=> 6-Hydroxynicotinate + 2 Ferrocytochrome + 2 H+ (R09473, EC 1.17.2.1). Catalysed by nicotinate dehydrogenase subunit A: nicA (SOD_c21440); nicotinate dehydrogenase subunit B: nicB1 (SOD_c21450).
(2) 6-Hydroxynicotinate <=> 2,5-Dihydroxypyridine. 6-Hydroxynicotinate + NADH + Oxygen + H+ <=> 2,5-Dihydroxypyridine + NAD+ + CO2 + H2O (R08764, EC 1.14.13.114). Catalysed by 6-hydroxynicotinate 3-monooxygenase: nicC (SOD_c21410).
(3) 2,5-Dihydroxypyridine <=> N-Formylmaleamic acid. 2,5-Dihydroxypyridine + Oxygen <=> N-Formylmaleamic acid (R09125, EC 1.13.11.9). Catalysed by 2,5-dihydroxypyridine 5,6-dioxygenase: nicX (SOD_c21420).
(4) N-Formylmaleamic acid <=> Maleamate. N-Formylmaleamic acid + H2O <=> Maleamate + Formate (R09126, EC 3.5.1.106). Catalysed by N-formylmaleamate deformylase: nicD (SOD_c21400).
(5) Maleamate <=> Maleic acid. Maleic acid + Ammonia <=> Maleamate + H2O (R03540, EC 3.5.1.107). Catalysed by maleamate amidohydrolase: nicF (SOD_c21380).
(6) Maleic acid <=> Fumarate (R01087, EC 5.2.1.1). Catalysed by maleate isomerase: maiA (SOD_c21390).

[Pyrimidine deoxyribonucleotide biosynthesis, UDP => dTTP (module M00938, complete in this genome)]
(1) UDP <=> dUDP. Reaction R02018 (nrdA, nrdE2, nrdB, nrdF), as in step 7 of module M00053.
(2) dUDP <=> dUTP. Reaction R02331 (ndk), as in step 8 of module M00053.
(3) dUTP <=> dUMP. dUTP + H2O <=> dUMP + Diphosphate (R02100, EC 3.6.1.23). Catalysed by dUTP diphosphatase: dut (SOD_c46560).
(4) dUMP <=> dTMP. dUMP + 5,10-Methylenetetrahydrofolate <=> Dihydrofolate + dTMP (R02101, EC 2.1.1.45). Catalysed by thymidylate synthase: thyA (SOD_c37870).
(5) dTMP <=> dTDP. ATP + dTMP <=> ADP + dTDP (R02094, EC 2.7.4.9). Catalysed by dTMP kinase: tmk (SOD_c17390).
(6) dTDP <=> dTTP. ATP + dTDP <=> ADP + dTTP (R02093, EC 2.7.4.6). Catalysed by nucleoside-diphosphate kinase: ndk.

[Adenine ribonucleotide degradation, AMP => Urate (module M00958, complete in this genome)]
(1) AMP <=> IMP. Reaction R00181. No gene is listed for this step.
(2) IMP <=> Inosine. IMP + H2O <=> Inosine + Orthophosphate (R01126, EC 3.1.3.5, 3.1.3.-). Catalysed by 5'-nucleotidase: nagD (SOD_c10950); 5'/3'-nucleotidase: surE (SOD_c06920); 5'-nucleotidase / UDP-sugar diphosphatase: ushA (SOD_c09790); GMP/IMP 5'-nucleotidase: yrfG (SOD_c44130).
(3) From the substrate of step 1: AMP <=> Adenosine. AMP + H2O <=> Adenosine + Orthophosphate (R00183, EC 3.1.3.5). Catalysed by 5'-nucleotidase: nagD; 5'/3'-nucleotidase: surE; 5'-nucleotidase / UDP-sugar diphosphatase: ushA.
(4) Adenosine <=> Inosine. Adenosine + H2O <=> Inosine + Ammonia (R01560, EC 3.5.4.4). Catalysed by adenosine deaminase: add (SOD_c20810); purine-nucleoside/S-methyl-5'-thioadenosine phosphorylase / adenosine deaminase: yfiH1.
(5) Inosine <=> Hypoxanthine. Inosine + Orthophosphate <=> Hypoxanthine + alpha-D-Ribose 1-phosphate (R01863, EC 2.4.2.1). Catalysed by purine-nucleoside phosphorylase: deoD (SOD_c05340); purine-nucleoside/S-methyl-5'-thioadenosine phosphorylase / adenosine deaminase: yfiH1; purine/pyrimidine-nucleoside phosphorylase: SOD_c08770.
(6) Hypoxanthine <=> Xanthine. Hypoxanthine + NAD+ + H2O <=> Xanthine + NADH + H+ (R01768, EC 1.17.1.4). Catalysed by xanthine dehydrogenase small subunit: xdhB (SOD_c21280); xanthine dehydrogenase large subunit: xdhA1 (SOD_c21290).
(7) Xanthine <=> Urate. Xanthine + NAD+ + H2O <=> Urate + NADH + H+ (R02103, EC 1.17.1.4). Catalysed by xanthine dehydrogenase small subunit: xdhB; xanthine dehydrogenase large subunit: xdhA1.

[Ornithine biosynthesis, glutamate => ornithine (module M00028, complete in this genome)]
(1) L-Glutamate <=> N-Acetyl-L-glutamate. Acetyl-CoA + L-Glutamate <=> CoA + N-Acetyl-L-glutamate (R00259, EC 2.3.1.1). Catalysed by amino-acid N-acetyltransferase: argA (SOD_c37780).
(2) N-Acetyl-L-glutamate <=> N-Acetyl-L-glutamate 5-phosphate. ATP + N-Acetyl-L-glutamate <=> ADP + N-Acetyl-L-glutamate 5-phosphate (R02649, EC 2.7.2.8). Catalysed by acetylglutamate kinase: argB (SOD_c45890).
(3) N-Acetyl-L-glutamate 5-phosphate <=> N-Acetyl-L-glutamate 5-semialdehyde. N-Acetyl-L-glutamate 5-semialdehyde + Orthophosphate + NADP+ <=> N-Acetyl-L-glutamate 5-phosphate + NADPH + H+ (R03443, EC 1.2.1.38). Catalysed by N-acetyl-gamma-glutamyl-phosphate reductase: argC (SOD_c45900).
(4) N-Acetyl-L-glutamate 5-semialdehyde <=> N-Acetylornithine. N-Acetylornithine + 2-Oxoglutarate <=> N-Acetyl-L-glutamate 5-semialdehyde + L-Glutamate (R02283, EC 2.6.1.11). Catalysed by acetylornithine/N-succinyldiaminopimelate aminotransferase: argD.
(5) N-Acetylornithine <=> L-Ornithine. N-Acetylornithine + H2O <=> Acetate + L-Ornithine (R00669, EC 3.5.1.16). Catalysed by acetylornithine deacetylase: argE (SOD_c45910).

[Guanine ribonucleotide biosynthesis, IMP => GDP,GTP (module M00050, complete in this genome)]
(1) IMP <=> Xanthosine 5'-phosphate. IMP + NAD+ + H2O <=> Xanthosine 5'-phosphate + NADH + H+ (R01130, EC 1.1.1.205). Catalysed by IMP dehydrogenase: guaB (SOD_c35300).
(2) Xanthosine 5'-phosphate <=> GMP. ATP + Xanthosine 5'-phosphate + Ammonia <=> AMP + Diphosphate + GMP (R01230, EC 6.3.5.2). Catalysed by GMP synthase (glutamine-hydrolysing): yfeJ (SOD_c24290), guaA (SOD_c35290), SOD_c41210. Alternatively: ATP + Xanthosine 5'-phosphate + L-Glutamine + H2O <=> AMP + Diphosphate + GMP + L-Glutamate (R01231, EC 6.3.5.2). Catalysed by GMP synthase (glutamine-hydrolysing): yfeJ, guaA, SOD_c41210.
(3) GMP <=> GDP. ATP + GMP <=> ADP + GDP (R00332, EC 2.7.4.8). Catalysed by guanylate kinase: gmk (SOD_c46670).
(4) GDP <=> GTP. ATP + GDP <=> ADP + GTP (R00330, EC 2.7.4.6). Catalysed by nucleoside-diphosphate kinase: ndk.

[Pyrimidine ribonucleotide biosynthesis, UMP => UDP/UTP,CDP/CTP (module M00052, complete in this genome)]
(1) UMP <=> UDP. ATP + UMP <=> ADP + UDP (R00158, EC 2.7.4.22). Catalysed by uridylate kinase: pyrH (SOD_c37530).
(2) UDP <=> UTP. ATP + UDP <=> ADP + UTP (R00156, EC 2.7.4.6). Catalysed by nucleoside-diphosphate kinase: ndk.
(3) UTP <=> CTP. ATP + UTP + Ammonia <=> ADP + Orthophosphate + CTP (R00571, EC 6.3.4.2). Catalysed by CTP synthase: pyrG1 (SOD_c06680). Alternatively: ATP + UTP + L-Glutamine + H2O <=> ADP + Orthophosphate + CTP + L-Glutamate (R00573, EC 6.3.4.2). Catalysed by CTP synthase: pyrG1.
(4) CTP <=> CDP. ATP + CDP <=> ADP + CTP (R00570, EC 2.7.4.6). Catalysed by nucleoside-diphosphate kinase: ndk.

[GABA biosynthesis, prokaryotes, putrescine => GABA (module M00136, complete in this genome)]
(1) Putrescine <=> gamma-L-Glutamylputrescine. ATP + L-Glutamate + Putrescine <=> ADP + Orthophosphate + gamma-L-Glutamylputrescine (R07414, EC 6.3.1.11). Catalysed by gamma-glutamylputrescine synthase: puuA1 (SOD_c04620), puuA2 (SOD_c18800), puuA (SOD_c31290).
(2) gamma-L-Glutamylputrescine <=> gamma-Glutamyl-gamma-aminobutyraldehyde. gamma-L-Glutamylputrescine + H2O + Oxygen <=> gamma-Glutamyl-gamma-aminobutyraldehyde + Ammonia + Hydrogen peroxide (R07415, EC 1.4.3.-). Catalysed by gamma-glutamylputrescine oxidase: puuB1 (SOD_c04820), puuB2 (SOD_c18760), puuB (SOD_c31310).
(3) gamma-Glutamyl-gamma-aminobutyraldehyde <=> 4-(L-gamma-Glutamylamino)butanoate. gamma-Glutamyl-gamma-aminobutyraldehyde + NAD+ + H2O <=> 4-(L-gamma-Glutamylamino)butanoate + NADH + H+ (R07417, EC 1.2.1.99). Catalysed by 4-(gamma-glutamylamino)butanal dehydrogenase: puuC (SOD_c18770). Alternatively: gamma-Glutamyl-gamma-aminobutyraldehyde + NADP+ + H2O <=> 4-(L-gamma-Glutamylamino)butanoate + NADPH + H+ (R07418, EC 1.2.1.99). Catalysed by 4-(gamma-glutamylamino)butanal dehydrogenase: puuC.
(4) 4-(L-gamma-Glutamylamino)butanoate <=> 4-Aminobutanoate. 4-(L-gamma-Glutamylamino)butanoate + H2O <=> 4-Aminobutanoate + L-Glutamate (R07419, EC 3.5.1.94). Catalysed by gamma-glutamyl-gamma-aminobutyrate hydrolase: puuD (SOD_c18790).

[Glucuronate degradation, glucuronate => pyruvate + glyceraldehyde-3P (module M00061, complete in this genome)]
(1) D-Glucuronate <=> D-Fructuronate (R01482, EC 5.3.1.12). Catalysed by glucuronate isomerase: uxaC (SOD_c41290).
(2) D-Fructuronate <=> D-Mannonate. D-Mannonate + NAD+ <=> D-Fructuronate + NADH + H+ (R02454, EC 1.1.1.57). Catalysed by fructuronate reductase: yeiQ (SOD_c31530), ydfI (SOD_c34880).
(3) D-Mannonate <=> 2-Dehydro-3-deoxy-D-gluconate. D-Mannonate <=> 2-Dehydro-3-deoxy-D-gluconate + H2O (R05606, EC 4.2.1.8). Catalysed by mannonate dehydratase: uxuA (SOD_c31520); mannonate dehydratase: rspA1 (SOD_c30400), rspA (SOD_c34850).
(4) 2-Dehydro-3-deoxy-D-gluconate <=> 2-Dehydro-3-deoxy-6-phospho-D-gluconate. ATP + 2-Dehydro-3-deoxy-D-gluconate <=> ADP + 2-Dehydro-3-deoxy-6-phospho-D-gluconate (R01541, EC 2.7.1.45). Catalysed by 2-dehydro-3-deoxygluconokinase: kdgK1 (SOD_c00190), kdgK (SOD_c45540).
(5) 2-Dehydro-3-deoxy-6-phospho-D-gluconate <=> Pyruvate + D-Glyceraldehyde 3-phosphate. 2-Dehydro-3-deoxy-6-phospho-D-gluconate <=> D-Glyceraldehyde 3-phosphate + Pyruvate (R05605, EC 4.1.2.14). Catalysed by 2-dehydro-3-deoxyphosphogluconate aldolase / (4S)-4-hydroxy-2-oxoglutarate aldolase: eda1 (SOD_c26080), eda (SOD_c43040).

[ADP-LDmanHep biosynthesis, sedoheptulose-7P => ADP-LDmanHep (module M00064, complete in this genome)]
(1) Sedoheptulose 7-phosphate <=> D-glycero-beta-D-manno-Heptose 7-phosphate (R05645, EC 5.3.1.28). Catalysed by D-sedoheptulose 7-phosphate isomerase: gmhA (SOD_c08040).
(2) D-glycero-beta-D-manno-Heptose 7-phosphate <=> D-glycero-beta-D-manno-Heptose 1,7-bisphosphate. ATP + D-glycero-beta-D-manno-Heptose 7-phosphate <=> ADP + D-glycero-beta-D-manno-Heptose 1,7-bisphosphate (R05646, EC 2.7.1.167). Catalysed by D-beta-D-heptose 7-phosphate kinase / D-beta-D-heptose 1-phosphate adenosyltransferase: hldE (SOD_c40960).
(3) D-glycero-beta-D-manno-Heptose 1,7-bisphosphate <=> D-glycero-beta-D-manno-Heptose 1-phosphate. D-glycero-beta-D-manno-Heptose 1,7-bisphosphate + H2O <=> D-glycero-beta-D-manno-Heptose 1-phosphate + Orthophosphate (R05647, EC 3.1.3.82). Catalysed by D-glycero-D-manno-heptose 1,7-bisphosphate phosphatase: gmhB (SOD_c37230).
(4) D-glycero-beta-D-manno-Heptose 1-phosphate <=> ADP-D-glycero-beta-D-manno-heptose. ATP + D-glycero-beta-D-manno-Heptose 1-phosphate <=> Diphosphate + ADP-D-glycero-beta-D-manno-heptose (R05644, EC 2.7.7.70). Catalysed by D-beta-D-heptose 7-phosphate kinase / D-beta-D-heptose 1-phosphate adenosyltransferase: hldE.
(5) ADP-D-glycero-beta-D-manno-heptose <=> ADP-L-glycero-beta-D-manno-heptose (R05176, EC 5.1.3.20). Catalysed by ADP-L-glycero-D-manno-heptose 6-epimerase: hldD (SOD_c46360).

[Histidine degradation, histidine => N-formiminoglutamate => glutamate (module M00045, complete in this genome)]
(1) L-Histidine <=> Urocanate. L-Histidine <=> Urocanate + Ammonia (R01168, EC 4.3.1.3). Catalysed by histidine ammonia-lyase: hutH1 (SOD_c06740), hutH (SOD_c31070).
(2) Urocanate <=> 4-Imidazolone-5-propanoate. 4-Imidazolone-5-propanoate <=> Urocanate + H2O (R02914, EC 4.2.1.49). Catalysed by urocanate hydratase: hutU (SOD_c06750).
(3) 4-Imidazolone-5-propanoate <=> N-Formimino-L-glutamate. 4-Imidazolone-5-propanoate + H2O <=> N-Formimino-L-glutamate (R02288, EC 3.5.2.7). Catalysed by imidazolonepropionase: hutI (SOD_c18890).
(4) N-Formimino-L-glutamate <=> N-Formyl-L-glutamate. N-Formimino-L-glutamate + H2O <=> N-Formyl-L-glutamate + Ammonia (R02286, EC 3.5.3.13). Catalysed by formimidoylglutamate deiminase: mtaD1 (SOD_c18910).
(5) N-Formyl-L-glutamate <=> L-Glutamate. N-Formyl-L-glutamate + H2O <=> Formate + L-Glutamate (R00525, EC 3.5.1.68). Catalysed by N-formylglutamate deformylase: SOD_c18880.

[Pantothenate biosynthesis, valine/L-aspartate => pantothenate (module M00119, complete in this genome)]
(1) L-Valine <=> 3-Methyl-2-oxobutanoic acid. Reaction R01214 (ilvE), as in step 5 of module M00019.
(2) 3-Methyl-2-oxobutanoic acid <=> 2-Dehydropantoate. 5,10-Methylenetetrahydrofolate + 3-Methyl-2-oxobutanoic acid + H2O <=> Tetrahydrofolate + 2-Dehydropantoate (R01226, EC 2.1.2.11). Catalysed by 3-methyl-2-oxobutanoate hydroxymethyltransferase: panB (SOD_c39440).
(3) 2-Dehydropantoate <=> (R)-Pantoate. (R)-Pantoate + NADP+ <=> 2-Dehydropantoate + NADPH + H+ (R02472, EC 1.1.1.169). Catalysed by 2-dehydropantoate 2-reductase: panE (SOD_c09220), SOD_c29850.
(4) New starting compound: L-Aspartate <=> beta-Alanine. L-Aspartate <=> beta-Alanine + CO2 (R00489, EC 4.1.1.11). Catalysed by aspartate 1-decarboxylase: panD (SOD_c39460).
(5) (R)-Pantoate + beta-Alanine <=> Pantothenate. ATP + (R)-Pantoate + beta-Alanine <=> AMP + Diphosphate + Pantothenate (R02473, EC 6.3.2.1). Catalysed by pantoate--beta-alanine ligase: panC (SOD_c39450).

[Coenzyme A biosynthesis, pantothenate => CoA (module M00120, complete in this genome)]
(1) Pantothenate <=> D-4'-Phosphopantothenate. ATP + Pantothenate <=> ADP + D-4'-Phosphopantothenate (R03018, EC 2.7.1.33). Catalysed by type I pantothenate kinase: coaA (SOD_c02240).
(2) D-4'-Phosphopantothenate <=> (R)-4'-Phosphopantothenoyl-L-cysteine. CTP + D-4'-Phosphopantothenate + L-Cysteine <=> CMP + Diphosphate + (R)-4'-Phosphopantothenoyl-L-cysteine (R04231, EC 6.3.2.5). Catalysed by phosphopantothenoylcysteine decarboxylase / phosphopantothenate---cysteine ligase: coaBC (SOD_c46550).
(3) (R)-4'-Phosphopantothenoyl-L-cysteine <=> Pantetheine 4'-phosphate. (R)-4'-Phosphopantothenoyl-L-cysteine <=> Pantetheine 4'-phosphate + CO2 (R03269, EC 4.1.1.36). Catalysed by phosphopantothenoylcysteine decarboxylase / phosphopantothenate---cysteine ligase: coaBC.
(4) Pantetheine 4'-phosphate <=> Dephospho-CoA. ATP + Pantetheine 4'-phosphate <=> Diphosphate + Dephospho-CoA (R03035, EC 2.7.7.3). Catalysed by pantetheine-phosphate adenylyltransferase: coaD (SOD_c46500).
(5) Dephospho-CoA <=> CoA. ATP + Dephospho-CoA <=> ADP + CoA (R00130, EC 2.7.1.24). Catalysed by dephospho-CoA kinase: coaE (SOD_c06400).

[Biotin biosynthesis, pimeloyl-ACP/CoA => biotin (module M00123, complete in this genome)]
(1) Pimeloyl-[acyl-carrier protein] <=> 8-Amino-7-oxononanoate. Pimeloyl-[acyl-carrier protein] + L-Alanine <=> 8-Amino-7-oxononanoate + Acyl-carrier protein + CO2 (R10124, EC 2.3.1.47). Catalysed by 8-amino-7-oxononanoate synthase: bioF (SOD_c11810).
(2) New starting compound: Pimeloyl-CoA <=> 8-Amino-7-oxononanoate. Pimeloyl-CoA + L-Alanine <=> 8-Amino-7-oxononanoate + CoA + CO2 (R03210, EC 2.3.1.47). Catalysed by 8-amino-7-oxononanoate synthase: bioF.
(3) 8-Amino-7-oxononanoate <=> 7,8-Diaminononanoate. S-Adenosyl-L-methionine + 8-Amino-7-oxononanoate <=> S-Adenosyl-4-methylthio-2-oxobutanoate + 7,8-Diaminononanoate (R03231, EC 2.6.1.62). Catalysed by adenosylmethionine---8-amino-7-oxononanoate aminotransferase: bioA (SOD_c11790).
(4) 7,8-Diaminononanoate <=> Dethiobiotin. ATP + 7,8-Diaminononanoate + CO2 <=> ADP + Orthophosphate + Dethiobiotin (R03182, EC 6.3.3.3). Catalysed by dethiobiotin synthetase: bioD1 (SOD_c11830), bioD (SOD_c21090).
(5) Dethiobiotin <=> Biotin. Dethiobiotin + Sulfur donor + 2 S-Adenosyl-L-methionine + 2 e- + 2 H+ <=> Biotin + 2 L-Methionine + 2 5'-Deoxyadenosine (R01078, EC 2.8.1.6). Catalysed by biotin synthase: bioB (SOD_c11800).

[Arginine succinyltransferase pathway, arginine => glutamate (module M00879, complete in this genome)]
(1) L-Arginine <=> N2-Succinyl-L-arginine. Succinyl-CoA + L-Arginine <=> CoA + N2-Succinyl-L-arginine (R00832, EC 2.3.1.109). Catalysed by arginine N-succinyltransferase: astA (SOD_c26860).
(2) N2-Succinyl-L-arginine <=> N2-Succinyl-L-ornithine. N2-Succinyl-L-arginine + 2 H2O <=> N2-Succinyl-L-ornithine + CO2 + 2 Ammonia (R04189, EC 3.5.3.23). Catalysed by succinylarginine dihydrolase: astB (SOD_c26840).
(3) N2-Succinyl-L-ornithine <=> N-Succinyl-L-glutamate 5-semialdehyde. N2-Succinyl-L-ornithine + 2-Oxoglutarate <=> N-Succinyl-L-glutamate 5-semialdehyde + L-Glutamate (R04217, EC 2.6.1.81). Catalysed by succinylornithine aminotransferase: astC (SOD_c26870).
(4) N-Succinyl-L-glutamate 5-semialdehyde <=> N-Succinyl-L-glutamate. N-Succinyl-L-glutamate 5-semialdehyde + NAD+ + H2O <=> N-Succinyl-L-glutamate + NADH + H+ (R05049, EC 1.2.1.71). Catalysed by succinylglutamic semialdehyde dehydrogenase: astD (SOD_c26850).
(5) N-Succinyl-L-glutamate <=> L-Glutamate. N-Succinyl-L-glutamate + H2O <=> L-Glutamate + Succinate (R00411, EC 3.5.1.96). Catalysed by succinylglutamate desuccinylase: astE (SOD_c26830).

[Molybdenum cofactor biosynthesis, GTP => molybdenum cofactor (module M00880, complete in this genome)]
(1) GTP <=> (8S)-3',8-Cyclo-7,8-dihydroguanosine 5'-triphosphate. GTP + S-Adenosyl-L-methionine + Reduced acceptor <=> (8S)-3',8-Cyclo-7,8-dihydroguanosine 5'-triphosphate + 5'-Deoxyadenosine + L-Methionine + Acceptor (R09394, EC 4.1.99.22). Catalysed by GTP 3',8-cyclase: moaA1 (SOD_c11890), moaA (SOD_c34350).
(2) (8S)-3',8-Cyclo-7,8-dihydroguanosine 5'-triphosphate <=> Precursor Z. (8S)-3',8-Cyclo-7,8-dihydroguanosine 5'-triphosphate + H2O <=> Precursor Z + Diphosphate (R11372, EC 4.6.1.17). Catalysed by cyclic pyranopterin monophosphate synthase: moaC (SOD_c11910).
(3) Precursor Z <=> Molybdopterin. Precursor Z + 2 Thiocarboxy-[sulfur-carrier protein] <=> Molybdopterin + 2 Sulfur-carrier protein (R09395, EC 2.8.1.12). Catalysed by molybdopterin synthase catalytic subunit: moaE2 (SOD_c11930), moaE (SOD_c34330).
(4) Molybdopterin <=> Adenylated molybdopterin. ATP + Molybdopterin <=> Diphosphate + Adenylated molybdopterin (R09726, EC 2.7.7.75). Catalysed by molybdopterin adenylyltransferase: moaB (SOD_c11900); molybdopterin adenylyltransferase: mog (SOD_c05620).
(5) Adenylated molybdopterin <=> Molybdoenzyme molybdenum cofactor. Adenylated molybdopterin + Molybdate <=> Molybdoenzyme molybdenum cofactor + AMP + H2O (R09735, EC 2.10.1.1). Catalysed by molybdopterin molybdotransferase: moeA (SOD_c14180).

[Pyrimidine degradation, uracil => 3-hydroxypropanoate (module M00939, complete in this genome)]
(1) Uracil <=> (Z)-3-Ureidoacrylate peracid. Uracil + Reduced FMN + Oxygen <=> (Z)-3-Ureidoacrylate peracid + FMN (R09936, EC 1.14.99.46). Catalysed by pyrimidine oxygenase: rutA (SOD_c16480); flavin reductase: rutF (SOD_c16440).
(2) (Z)-3-Ureidoacrylate peracid <=> (Z)-3-Peroxyaminoacrylate. (Z)-3-Ureidoacrylate peracid + H2O <=> (Z)-3-Peroxyaminoacrylate + Carbamate (R09947, EC 3.5.1.110). Catalysed by ureidoacrylate peracid hydrolase: rutB (SOD_c16470).
(3) (Z)-3-Peroxyaminoacrylate <=> Aminoacrylate (R09982). Catalysed by aminoacrylate peracid reductase: rutC (SOD_c16460).
(4) Aminoacrylate <=> 3-Oxopropanoate. Aminoacrylate + H2O <=> 3-Oxopropanoate + Ammonia (R09983, EC 3.5.1.-). Catalysed by aminoacrylate hydrolase: rutD (SOD_c16450).
(5) 3-Oxopropanoate <=> 3-Hydroxypropanoate. 3-Hydroxypropanoate + NADP+ <=> 3-Oxopropanoate + NADPH + H+ (R09289, EC 1.1.1.-). Catalysed by 3-hydroxy acid dehydrogenase / malonic semialdehyde reductase: ydfG1 (SOD_c21150).

[Methionine degradation (module M00035, complete in this genome)]
(1) L-Methionine <=> S-Adenosyl-L-methionine. Reaction R00177 (metK), as in step 1 of module M00034.
(2) S-Adenosyl-L-methionine <=> S-Adenosyl-L-homocysteine. S-Adenosyl-L-methionine + DNA cytosine <=> S-Adenosyl-L-homocysteine + 5-Methylcytosine in DNA (R04858, EC 2.1.1.37). Catalysed by DNA (cytosine-5)-methyltransferase 1: hgiDIIM (SOD_c04470).
(3) S-Adenosyl-L-homocysteine <=> L-Homocysteine. S-Adenosyl-L-homocysteine + H2O <=> Adenosine + L-Homocysteine (R00192, EC 3.13.2.1). Catalysed by adenosylhomocysteinase: ahcY (SOD_c12320).
(4) L-Serine + L-Homocysteine <=> L-Cystathionine. L-Serine + L-Homocysteine <=> L-Cystathionine + H2O (R01290, EC 4.2.1.22). Catalysed by cystathionine beta-synthase: cbs (SOD_c14980).

[Adenine ribonucleotide biosynthesis, IMP => ADP,ATP (module M00049, complete in this genome)]
(1) IMP <=> N6-(1,2-Dicarboxyethyl)-AMP. GTP + IMP + L-Aspartate <=> GDP + Orthophosphate + N6-(1,2-Dicarboxyethyl)-AMP (R01135, EC 6.3.4.4). Catalysed by adenylosuccinate synthase: purA (SOD_c03090).
(2) N6-(1,2-Dicarboxyethyl)-AMP <=> AMP. N6-(1,2-Dicarboxyethyl)-AMP <=> Fumarate + AMP (R01083, EC 4.3.2.2). Catalysed by adenylosuccinate lyase: purB.
(3) AMP <=> ADP. ATP + AMP <=> 2 ADP (R00127, EC 2.7.4.3). Catalysed by adenylate kinase: adk (SOD_c09740).
(4) ADP <=> ATP. ATP + NDP <=> ADP + Nucleoside triphosphate (R00331, EC 2.7.4.6). Catalysed by nucleoside-diphosphate kinase: ndk.

[Polyamine biosynthesis, arginine => agmatine => putrescine => spermidine (module M00133, complete in this genome)]
(1) L-Arginine <=> Agmatine. L-Arginine <=> Agmatine + CO2 (R00566, EC 4.1.1.19). Catalysed by arginine decarboxylase: speA (SOD_c39280).
(2) Agmatine <=> Putrescine. Agmatine + H2O <=> Putrescine + Urea (R01157, EC 3.5.3.11). Catalysed by agmatinase: speB (SOD_c39270).
(3) New starting compound: S-Adenosyl-L-methionine <=> S-Adenosylmethioninamine. Reaction R00178 (speD), as in step 2 of module M00034.
(4) S-Adenosylmethioninamine + Putrescine <=> Spermidine. Reaction R01920 (speE), as in step 3 of module M00034.

[CMP-KDO biosynthesis, ribulose-5P => CMP-KDO (module M00063, complete in this genome)]
(1) D-Ribulose 5-phosphate <=> D-Arabinose 5-phosphate. D-Arabinose 5-phosphate <=> D-Ribulose 5-phosphate (R01530, EC 5.3.1.13). Catalysed by arabinose-5-phosphate isomerase: kdsD (SOD_c41700).
(2) D-Arabinose 5-phosphate <=> 3-Deoxy-D-manno-octulosonate 8-phosphate. 3-Deoxy-D-manno-octulosonate 8-phosphate + Orthophosphate <=> Phosphoenolpyruvate + D-Arabinose 5-phosphate + H2O (R03254, EC 2.5.1.55). Catalysed by 2-dehydro-3-deoxyphosphooctonate aldolase (KDO 8-P synthase): kdsA (SOD_c18270).
(3) 3-Deoxy-D-manno-octulosonate 8-phosphate <=> 3-Deoxy-D-manno-octulosonate. 3-Deoxy-D-manno-octulosonate 8-phosphate + H2O <=> 3-Deoxy-D-manno-octulosonate + Orthophosphate (R03350, EC 3.1.3.45). Catalysed by 3-deoxy-D-manno-octulosonate 8-phosphate phosphatase (KDO 8-P phosphatase): kdsC (SOD_c41710).
(4) 3-Deoxy-D-manno-octulosonate <=> CMP-3-deoxy-D-manno-octulosonate. CTP + 3-Deoxy-D-manno-octulosonate <=> Diphosphate + CMP-3-deoxy-D-manno-octulosonate (R03351, EC 2.7.7.38). Catalysed by 3-deoxy-manno-octulosonate cytidylyltransferase (CMP-KDO synthetase): kdsB (SOD_c15840).

[Assimilatory sulfate reduction, sulfate => H2S (module M00176, complete in this genome)]
(1) Sulfate <=> Adenylyl sulfate. ATP + Sulfate <=> Diphosphate + Adenylyl sulfate (R00529, EC 2.7.7.4). Catalysed by sulfate adenylyltransferase subunit 1: cysN (SOD_c06850); sulfate adenylyltransferase subunit 2: cysD (SOD_c06840).
(2) Adenylyl sulfate <=> 3'-Phosphoadenylyl sulfate. ATP + Adenylyl sulfate <=> ADP + 3'-Phosphoadenylyl sulfate (R00509, EC 2.7.1.25). Catalysed by adenylylsulfate kinase: cysC (SOD_c06860).
(3) 3'-Phosphoadenylyl sulfate <=> Sulfite. Thioredoxin + 3'-Phosphoadenylyl sulfate <=> Thioredoxin disulfide + Sulfite + Adenosine 3',5'-bisphosphate (R02021, EC 1.8.4.8). Catalysed by phosphoadenosine phosphosulfate reductase: cysH (SOD_c06810).
(4) Sulfite <=> Hydrogen sulfide. Hydrogen sulfide + 3 NADP+ + 3 H2O <=> Sulfite + 3 NADPH + 3 H+ (R00858, EC 1.8.1.2). Catalysed by sulfite reductase (NADPH) flavoprotein alpha-component: cysJ (SOD_c06790); sulfite reductase (NADPH) hemoprotein beta-component: cysI (SOD_c06800).

[Glycine cleavage system (module M00621, complete in this genome)]
(1) Glycine + Lipoylprotein <=> [Protein]-S8-aminomethyldihydrolipoyllysine + CO2 (R03425, EC 1.4.4.2). Catalysed by glycine cleavage system P protein (glycine dehydrogenase): gcvP (SOD_c38700).
(2) [Protein]-S8-aminomethyldihydrolipoyllysine + Tetrahydrofolate <=> Dihydrolipoylprotein + 5,10-Methylenetetrahydrofolate + Ammonia (R04125, EC 2.1.2.10). Catalysed by glycine cleavage system T protein (aminomethyltransferase): gcvT (SOD_c38720).
(3) Dihydrolipoylprotein <=> Lipoylprotein. Dihydrolipoylprotein + NAD+ <=> Lipoylprotein + NADH + H+ (R03815, EC 1.8.1.4). Catalysed by dihydrolipoyl dehydrogenase: lpd1, lpdA, lpd.
(4) From the substrate of step 2: Glycine + Tetrahydrofolate <=> Ammonia + 5,10-Methylenetetrahydrofolate. Glycine + Tetrahydrofolate + NAD+ <=> 5,10-Methylenetetrahydrofolate + Ammonia + CO2 + NADH + H+ (R01221, EC 1.4.1.27). Catalysed by glycine cleavage system P protein (glycine dehydrogenase): gcvP; dihydrolipoyl dehydrogenase: lpd1, lpdA, lpd; glycine cleavage system T protein (aminomethyltransferase): gcvT; glycine cleavage system H protein: gcvH (SOD_c38710).

[Galactose degradation, Leloir pathway, galactose => alpha-D-glucose-1P (module M00632, complete in this genome)]
(1) D-Galactose <=> alpha-D-Galactose (R10619, EC 5.1.3.3). Catalysed by aldose 1-epimerase: galM (SOD_c11650).
(2) alpha-D-Galactose <=> alpha-D-Galactose 1-phosphate. ATP + alpha-D-Galactose <=> ADP + alpha-D-Galactose 1-phosphate (R01092, EC 2.7.1.6). Catalysed by galactokinase: galK (SOD_c11660).
(3) alpha-D-Galactose 1-phosphate + UDP-glucose <=> UDP-alpha-D-galactose + D-Glucose 1-phosphate. UDP-glucose + alpha-D-Galactose 1-phosphate <=> D-Glucose 1-phosphate + UDP-alpha-D-galactose (R00955, EC 2.7.7.12). Catalysed by UDPglucose--hexose-1-phosphate uridylyltransferase: galT (SOD_c11670).
(4) UDP-alpha-D-galactose <=> UDP-glucose. UDP-glucose <=> UDP-alpha-D-galactose (R00291, EC 5.1.3.2). Catalysed by UDP-glucose 4-epimerase: galE1 (SOD_c09930), galE2 (SOD_c11050), galE (SOD_c14710).

[Dissimilatory nitrate reduction, nitrate => ammonia (module M00530, complete in this genome)]
(1) Nitrate <=> Nitrite. Nitrite + Acceptor + H2O <=> Nitrate + Reduced acceptor (R00798, EC 1.7.99.-). Catalysed by nitrate reductase / nitrite oxidoreductase, alpha subunit: narG (SOD_c27100); nitrate reductase / nitrite oxidoreductase, beta subunit: narH (SOD_c27090); assimilatory nitrate reductase catalytic subunit: nasA (SOD_c27320); nitrate reductase gamma subunit: narI (SOD_c27070); nitrate reductase (cytochrome): napA (SOD_c34020); nitrate reductase (cytochrome), electron transfer subunit: napB (SOD_c34010). Alternatively: Nitrate + Hydroquinone <=> Nitrite + Quinone + H2O (R09497, EC 1.7.5.1). Catalysed by nitrate reductase / nitrite oxidoreductase, alpha subunit: narG; nitrate reductase / nitrite oxidoreductase, beta subunit: narH; nitrate reductase gamma subunit: narI. Alternatively: 2 Ferrocytochrome + Nitrate <=> 2 Ferricytochrome + Nitrite + H2O (R03071, EC 1.9.6.1). Catalysed by nitrate reductase (cytochrome): napA.
(2) Nitrite <=> Ammonia. Ammonia + 3 NAD+ + 2 H2O <=> Nitrite + 3 NADH + 3 H+ (R00787, EC 1.7.1.15, 1.7.1.4). Catalysed by nitrite reductase [NAD(P)H]: nasB (SOD_c27330); nitrite reductase (NADH) large subunit: nirB (SOD_c43950); nitrite reductase (NADH) small subunit: nirD (SOD_c43960).

[Leucine biosynthesis, 2-oxoisovalerate => 2-oxoisocaproate (module M00432, complete in this genome)]
(1) 3-Methyl-2-oxobutanoic acid + Acetyl-CoA <=> alpha-Isopropylmalate. alpha-Isopropylmalate + CoA <=> Acetyl-CoA + 3-Methyl-2-oxobutanoic acid + H2O (R01213, EC 2.3.3.13). Catalysed by 2-isopropylmalate synthase: leuA1 (SOD_c06110), leuA (SOD_c17030).
(2) alpha-Isopropylmalate => (2R,3S)-3-Isopropylmalate. alpha-Isopropylmalate <=> 2-Isopropylmaleate + H2O (R03968, EC 4.2.1.33). Catalysed by 3-isopropylmalate/(R)-2-methylmalate dehydratase large subunit: leuC (SOD_c06090); 3-isopropylmalate/(R)-2-methylmalate dehydratase small subunit: leuD (SOD_c06080). Then: (2R,3S)-3-Isopropylmalate <=> 2-Isopropylmaleate + H2O (R04001, EC 4.2.1.33). Catalysed by 3-isopropylmalate/(R)-2-methylmalate dehydratase large subunit: leuC; 3-isopropylmalate/(R)-2-methylmalate dehydratase small subunit: leuD.
(3) (2R,3S)-3-Isopropylmalate <=> 4-Methyl-2-oxopentanoate. (2R,3S)-3-Isopropylmalate + NAD+ <=> (2S)-2-Isopropyl-3-oxosuccinate + NADH + H+ (R04426, EC 1.1.1.85). Catalysed by 3-isopropylmalate dehydrogenase: leuB (SOD_c06100). Then: 4-Methyl-2-oxopentanoate + CO2 <=> (2S)-2-Isopropyl-3-oxosuccinate (R01652). Non-enzymatic.

[Fatty acid biosynthesis, initiation (module M00082, complete in this genome)]
(1) Acetyl-CoA <=> Malonyl-CoA. ATP + Acetyl-CoA + HCO3- <=> ADP + Orthophosphate + Malonyl-CoA (R00742, EC 6.4.1.2). Catalysed by acetyl-CoA carboxylase, biotin carboxylase subunit: accC (SOD_c42210); acetyl-CoA carboxylase carboxyl transferase subunit alpha: accA (SOD_c37390); acetyl-CoA carboxylase carboxyl transferase subunit beta: accD (SOD_c32480); acetyl-CoA carboxylase biotin carboxyl carrier protein: accB (SOD_c42200).
(2) Malonyl-CoA <=> Malonyl-[acyl-carrier protein]. Malonyl-CoA + Acyl-carrier protein <=> CoA + Malonyl-[acyl-carrier protein] (R01626, EC 2.3.1.39). Catalysed by [acyl-carrier-protein] S-malonyltransferase: fabD (SOD_c17320).
(3) From the substrate of step 1: Acetyl-CoA <=> Acetyl-[acyl-carrier protein]. Reaction R01624. No gene is listed for this step.
(4) Acetyl-[acyl-carrier protein] + Malonyl-[acyl-carrier protein] <=> Acetoacetyl-[acp]. Reaction R04355 (fabF1, fabB, fabF2, fabF4, fabF), as in step 1 of module M00083.
* Alternative to steps 3-4: Acetyl-CoA + Malonyl-[acyl-carrier protein] <=> Acetoacetyl-[acp]. Acetyl-CoA + Malonyl-[acyl-carrier protein] <=> Acetoacetyl-[acp] + CoA + CO2 (R10707, EC 2.3.1.180). Catalysed by 3-oxoacyl-[acyl-carrier-protein] synthase III: fabH1 (SOD_c17310), fabH (SOD_c27060); acetoacetyl-[acyl-carrier protein] synthase: fabF3 (SOD_c10330).

[Pyruvate oxidation, pyruvate => acetyl-CoA (module M00307, complete in this genome)]
(1) Pyruvate + Thiamin diphosphate => 2-(alpha-Hydroxyethyl)thiamine diphosphate. Pyruvate + Thiamin diphosphate <=> 2-(alpha-Hydroxyethyl)thiamine diphosphate + CO2 (R00014, EC 1.2.4.1, 2.2.1.6). Catalysed by pyruvate dehydrogenase E1 component: aceE (SOD_c39610); acetolactate synthase I/II/III large subunit: ilvB1, ilvI, ilvB2, budB, ilvB, ilvG; acetolactate synthase I/III small subunit: ilvN, ilvH; acetolactate synthase II small subunit: ilvM.
(2) 2-(alpha-Hydroxyethyl)thiamine diphosphate + Enzyme N6-(lipoyl)lysine <=> [Dihydrolipoyllysine-residue acetyltransferase] S-acetyldihydrolipoyllysine + Thiamin diphosphate (R03270, EC 1.2.4.1). Catalysed by pyruvate dehydrogenase E1 component: aceE.
